GDP-L-fucose biosynthesis I (from GDP-D-mannose) in an organism or community that the file does not name
Subsystem of BT (cumbof/muODE), a genome-scale metabolic model of an organism or community that the file does not name. It holds 4 reactions and 2 genes.

1. GDP-mannose 4,6-hydro-lyase (GDP-4-dehydro-6-deoxy-D-mannose-forming), EC 4.2.1.47
   GDP-mannose -> H2O + GDP-4-dehydro-D-rhamnose  (cytosol)
   Genes: CP092641_1_3955

2. GDP-L-fucose:NADP+ 4-oxidoreductase (3,5-epimerizing), EC 1.1.1.271
   NADP + GDP-L-fucose <-> H+ + NADPH + GDP-4-dehydro-D-rhamnose  (cytosol)
   Genes: CP092641_1_3956

3. rxn04865, EC 1.1.1.271
   GDP-4-dehydro-D-rhamnose <-> GDP-4-keto-6-L-deoxygalactose  (cytosol)
   Genes: CP092641_1_3956

4. rxn04866, EC 1.1.1.271
   H+ + NADPH + GDP-4-keto-6-L-deoxygalactose <-> NADP + GDP-L-fucose  (cytosol)
   Genes: CP092641_1_3956